One subsystem of AGORA2 Escherichia coli O104 H4 str Ec11 4987, a genome-scale metabolic model of Escherichia coli O104 H4 str Ec11 4987, version 2.01: 4 reactions and 9 genes.

1. Diphosphomevalonate Decarboxylase, Cytosol
   (R)-5-Diphosphomevalonate + ATP → ADP + CO2 + Isopentenyl diphosphate + phosphate  (cytosol)
   Genes: WP_000137662.1

2. Isopentenyl-Diphosphate D-Isomerase, EC 5.3.3.2
   Isopentenyl diphosphate ⇌ Dimethylallyl diphosphate  (cytosol)
   Genes: WP_001192813.1 or WP_001387337.1 or BAE69_RS26525 or BAE69_RS07740

3. (2E,6E)-farnesyl-diphosphate diphosphate-lyase(alpha-farnesene-forming)
   Farnesyl diphosphate ⇌ alpha-Farnesene + Diphosphate  (cytosol)
   Genes: WP_000918470.1 or BAE69_RS04805

4. Mevalonate Kinase (ATP) Cytosol
   ATP + (R)-mevalonate → (R)-5-phosphonatomevalonate(3-) + ADP + H+  (cytosol)
   Genes: BAE69_RS05090 or WP_001219342.1

Genes: WP_000137662.1, WP_000918470.1, BAE69_RS04805, WP_001192813.1, WP_001387337.1, BAE69_RS26525, BAE69_RS07740, BAE69_RS05090, WP_001219342.1

Subsystem: Squalene and cholesterol synthesis